# De Novo Triacylglycerol Biosynthesis TG(i-20:0/18:0/22:0) (SMP0040051, PW040955)

Organism: Homo sapiens
Category: Metabolite Pathway / Metabolic

## Summary
A triglyceride (TG, triacylglycerol, TAG, or triacylglyceride) is an ester derived from glycerol and three fatty acids. Triglycerides are the main constituents of body fat in humans and other animals, as well as vegetable fat. They are also present in the blood to enable the bidirectional transference of adipose fat and blood glucose from the liver, and are a major component of human skin oils. (Wikipedia) De novo biosynthesis of triglycerides is also known as the phosphatidic acid pathway, and it is mainly associated with the liver and adipose tissue. All membrane-localized enzymes are coloured dark green in the image. First, dihydroxyacetone phosphate (or glycerone phosphate) from glycolysis is used by the cytosolic enzyme glycerol-3-phosphate dehydrogenase [NAD(+)] to synthesize sn-glycerol 3-phosphate. Second, the mitochondrial outer membrane enzyme glycerol-3-phosphate acyltransferase esterifies an acyl-group to the sn-1 position of sn-glycerol 3-phosphate to form 1-acyl-sn-glycerol 3-phosphate (lysophosphatidic acid or LPA). The next three steps are localized to the endoplasmic reticulum membrane. The enzyme 1-acyl-sn-glycerol-3-phosphate acyltransferase converts LPA into phosphatidic acid (1,2-diacyl-sn-glycerol 3-phosphate) by esterifying an acyl-group to the sn-2 position of the glycerol backbone. Next, magnesium-dependent phosphatidate phosphatase catalyzes the conversion of phosphatidic acid into diacylglycerol. Last, the enzyme diacylglycerol O-acyltransferase synthesizes triacylglycerol from diacylglycerol and a fatty acyl-CoA.

## Reactions
1. NADH + Dihydroxyacetone phosphate + Hydrogen Ion => NAD + Glycerol 3-phosphate; catalyst: Glycerol-3-phosphate dehydrogenase [NAD(+)], cytoplasmic (GPD1)
2. Isoeicosanoyl-CoA + Glycerol 3-phosphate => Coenzyme A + LPA(i-20:0/0:0); catalyst: Glycerol-3-phosphate acyltransferase 1, mitochondrial (GPAM)
3. LPA(i-20:0/0:0) + Stearoyl-CoA => Coenzyme A + PA(i-20:0/18:0); catalyst: 1-acyl-sn-glycerol-3-phosphate acyltransferase alpha (AGPAT1)
4. PA(i-20:0/18:0) + Water => DG(i-20:0/18:0/0:0) + Phosphate; catalyst: Phosphatidate phosphatase LPIN1 (LPIN1)
5. DG(i-20:0/18:0/0:0) + Docosanoyl-CoA => Coenzyme A + TG(i-20:0/18:0/22:0); catalyst: Diacylglycerol O-acyltransferase 1 (DGAT1)

## Linked pathways
Glycolysis via Dihydroxyacetone phosphate

## Proteins
Glycerol-3-phosphate acyltransferase 1, mitochondrial (GPAM, Q9HCL2); Glycerol-3-phosphate dehydrogenase [NAD(+)], cytoplasmic (GPD1, P21695); 1-acyl-sn-glycerol-3-phosphate acyltransferase alpha (AGPAT1, Q99943); Diacylglycerol O-acyltransferase 1 (DGAT1, O75907); Phosphatidate phosphatase LPIN1 (LPIN1, Q14693)

## Metabolites
Coenzyme A; DG(i-20:0/18:0/0:0); Dihydroxyacetone phosphate; Docosanoyl-CoA; Glycerol 3-phosphate; Hydrogen Ion; Isoeicosanoyl-CoA; LPA(i-20:0/0:0); NAD; NADH; PA(i-20:0/18:0); Phosphate; Stearoyl-CoA; TG(i-20:0/18:0/22:0); Water

## References
PMID 18238778, PMID 21873652, PMID 16214399, PMID 8944226, PMID 24549054, PMID 7772607, PMID 14702039, PMID 17974005